Path2Models BMID000000142303: Inositol phosphate metabolism
Organism: Bifidobacterium animalis subsp. lactis Bi-07
4 reactions and 2 genes.
The model assigns no subsystems; reactions are grouped by the KEGG pathway of their KEGG reaction, so a group may be only a fragment of its pathway. Arrows are two-way because the pipeline did not curate directions.

1. D-glyceraldehyde-3-phosphate aldose-ketose-isomerase, EC 5.3.1.1
   glycerone phosphate <=> D-glyceraldehyde 3-phosphate  (intracellular)
   Genes: W91_0872
   KEGG R01015

2. 1D-myo-Inositol 3-phosphate phosphohydrolase, EC 3.1.3.25
   H2O + 1D-myo-inositol 3-phosphate(2-) <=> myo-inositol + phosphate  (intracellular)
   Genes: W91_0664
   KEGG R01187

3. 1D-myo-Inositol 4-phosphate phosphohydrolase, EC 3.1.3.25
   H2O + 1D-myo-inositol 4-phosphate(2-) <=> myo-inositol + phosphate  (intracellular)
   Genes: W91_0664
   KEGG R01186

4. 1D-myo-Inositol 1-phosphate phosphohydrolase, EC 3.1.3.25
   H2O + 1D-myo-inositol 1-phosphate(2-) <=> myo-inositol + phosphate  (intracellular)
   Genes: W91_0664
   KEGG R01185

Genes: W91_0872, W91_0664